ISOBILE-BIOSYN in an organism or community that the file does not name
Subsystem of filtered-Reactions.tbl (DriesClose/Validation-PaRMMoSaHN), a genome-scale metabolic model of an organism or community that the file does not name. It holds 4 reactions and 2 genes.

1. 3alpha-Hydroxy-5beta-cholanate:NAD+ oxidoreductase, EC 1.1.1.52
   NAD + Lithocholate <-> H+ + NADH + 3-Oxo-5beta-cholanate  (cytosol)
   Genes: NOEMGP_11085

2. lithocholate dehydrogenase, EC 1.1.1.-
   NADP + Lithocholate <-> H+ + NADPH + 3-Oxo-5beta-cholanate  (cytosol)
   Genes: NOEMGP_11085 or NOEMGP_14435

3. 3alpha-hydroxycholanate dehydrogenase (NADP+) utilizing DCA
   NADP + Deoxycholate <-> H+ + NADPH + (5beta,12alpha)-12-hydroxy-3-oxocholan-24-oate  (cytosol)
   Genes: NOEMGP_11085 or NOEMGP_14435

4. 3alpha-hydroxycholanate dehydrogenase (NAD+) utilizing DCA, EC 1.1.1.52
   NAD + Deoxycholate <-> H+ + NADH + (5beta,12alpha)-12-hydroxy-3-oxocholan-24-oate  (cytosol)
   Genes: NOEMGP_11085

Genes: NOEMGP_11085, NOEMGP_14435